modelKMX_Insulin (edkerk/pcSecYeastSpecies): Transport (part 83 of 103)
Organism: an organism or community that the file does not name
21468 reactions and 269 genes.
The model file names no subsystems; reactions are grouped by the subsystem or pathway that their identifiers have in BiGG, VMH, KEGG or MetaCyc, so a group may be only a fragment of its pathway.

reaction | equation | compartment | EC | gene rule | PMID
active diffusion: L-histidine [c]=>[e] | ATP [cytoplasm] + H2O [cytoplasm] + L-histidine [cytoplasm] → H+ [cytoplasm] + ADP [cytoplasm] + phosphate [cytoplasm] + L-histidine [extracellular] | several | - | KLMA_10655 | -
symport: H+, L-histidine [e]=>[c] | H+ [extracellular] + L-histidine [extracellular] → H+ [cytoplasm] + L-histidine [cytoplasm] | several | - | KLMA_50040 | -
active diffusion: L-histidine [c]=>[e] | ATP [cytoplasm] + H2O [cytoplasm] + L-histidine [cytoplasm] → H+ [cytoplasm] + ADP [cytoplasm] + phosphate [cytoplasm] + L-histidine [extracellular] | several | - | KLMA_10089 | -
symport: H+, L-histidine [e]=>[c] | H+ [extracellular] + L-histidine [extracellular] → H+ [cytoplasm] + L-histidine [cytoplasm] | several | - | KLMA_20833 | -
active diffusion: L-histidine [c]=>[e] | ATP [cytoplasm] + H2O [cytoplasm] + L-histidine [cytoplasm] → H+ [cytoplasm] + ADP [cytoplasm] + phosphate [cytoplasm] + L-histidine [extracellular] | several | - | KLMA_80021 | -
symport: H+, L-histidine [e]=>[c] | H+ [extracellular] + L-histidine [extracellular] → H+ [cytoplasm] + L-histidine [cytoplasm] | several | - | KLMA_50637 | -
active diffusion: L-histidine [c]=>[e] | ATP [cytoplasm] + H2O [cytoplasm] + L-histidine [cytoplasm] → H+ [cytoplasm] + ADP [cytoplasm] + phosphate [cytoplasm] + L-histidine [extracellular] | several | - | KLMA_40244 | -
symport: H+, L-histidine [e]=>[c] | H+ [extracellular] + L-histidine [extracellular] → H+ [cytoplasm] + L-histidine [cytoplasm] | several | - | KLMA_10106 | -
active diffusion: L-histidine [c]=>[e] | ATP [cytoplasm] + H2O [cytoplasm] + L-histidine [cytoplasm] → H+ [cytoplasm] + ADP [cytoplasm] + phosphate [cytoplasm] + L-histidine [extracellular] | several | - | KLMA_40245 | -
symport: H+, L-histidine [e]=>[c] | H+ [extracellular] + L-histidine [extracellular] → H+ [cytoplasm] + L-histidine [cytoplasm] | several | - | KLMA_60074 | -
active diffusion: L-histidine [c]=>[e] | ATP [cytoplasm] + H2O [cytoplasm] + L-histidine [cytoplasm] → H+ [cytoplasm] + ADP [cytoplasm] + phosphate [cytoplasm] + L-histidine [extracellular] | several | - | KLMA_10653 | -
symport: H+, L-histidine [e]=>[c] | H+ [extracellular] + L-histidine [extracellular] → H+ [cytoplasm] + L-histidine [cytoplasm] | several | - | KLMA_10394 | -
active diffusion: L-histidine [c]=>[e] | ATP [cytoplasm] + H2O [cytoplasm] + L-histidine [cytoplasm] → H+ [cytoplasm] + ADP [cytoplasm] + phosphate [cytoplasm] + L-histidine [extracellular] | several | - | KLMA_30034 | -
symport: H+, L-histidine [e]=>[c] | H+ [extracellular] + L-histidine [extracellular] → H+ [cytoplasm] + L-histidine [cytoplasm] | several | - | KLMA_10071 | -
antiport: H+ vs L-histidine [e]<=>[c] | H+ [extracellular] + L-histidine [cytoplasm] → H+ [cytoplasm] + L-histidine [extracellular] | several | - | KLMA_10009 | -
symport: H+, L-histidine [e]=>[c] | H+ [extracellular] + L-histidine [extracellular] → H+ [cytoplasm] + L-histidine [cytoplasm] | several | - | KLMA_80054 | -
antiport: H+ vs L-histidine [e]<=>[c] | H+ [extracellular] + L-histidine [cytoplasm] → H+ [cytoplasm] + L-histidine [extracellular] | several | - | KLMA_30001 | -
symport: H+, L-histidine [e]=>[c] | H+ [extracellular] + L-histidine [extracellular] → H+ [cytoplasm] + L-histidine [cytoplasm] | several | - | KLMA_30509 | -
antiport: H+ vs L-histidine [e]<=>[c] | H+ [extracellular] + L-histidine [cytoplasm] → H+ [cytoplasm] + L-histidine [extracellular] | several | - | KLMA_50001 | -
symport: H+, L-histidine [e]=>[c] | H+ [extracellular] + L-histidine [extracellular] → H+ [cytoplasm] + L-histidine [cytoplasm] | several | - | KLMA_10107 | -
antiport: H+ vs L-histidine [e]<=>[c] | H+ [extracellular] + L-histidine [cytoplasm] → H+ [cytoplasm] + L-histidine [extracellular] | several | - | KLMA_60558 | -
symport: H+, L-histidine [e]=>[c] | H+ [extracellular] + L-histidine [extracellular] → H+ [cytoplasm] + L-histidine [cytoplasm] | several | - | KLMA_30073 | -
antiport: H+ vs L-histidine [e]<=>[c] | H+ [extracellular] + L-histidine [cytoplasm] → H+ [cytoplasm] + L-histidine [extracellular] | several | - | KLMA_70001 | -
symport: H+, L-histidine [e]=>[c] | H+ [extracellular] + L-histidine [extracellular] → H+ [cytoplasm] + L-histidine [cytoplasm] | several | - | KLMA_70214 | -
antiport: H+ vs L-histidine [e]<=>[c] | H+ [extracellular] + L-histidine [cytoplasm] → H+ [cytoplasm] + L-histidine [extracellular] | several | - | KLMA_60041 | -
symport: H+, L-histidine [e]=>[c] | H+ [extracellular] + L-histidine [extracellular] → H+ [cytoplasm] + L-histidine [cytoplasm] | several | - | KLMA_80416 | -
antiport: H+ vs L-histidine [e]<=>[c] | H+ [extracellular] + L-histidine [cytoplasm] → H+ [cytoplasm] + L-histidine [extracellular] | several | - | KLMA_20366 | -
symport: H+, L-histidine [e]=>[c] | H+ [extracellular] + L-histidine [extracellular] → H+ [cytoplasm] + L-histidine [cytoplasm] | several | - | KLMA_70381 | -
antiport: H+ vs L-histidine [e]<=>[c] | H+ [extracellular] + L-histidine [cytoplasm] → H+ [cytoplasm] + L-histidine [extracellular] | several | - | KLMA_30073 | -
symport: H+, L-histidine [e]=>[c] | H+ [extracellular] + L-histidine [extracellular] → H+ [cytoplasm] + L-histidine [cytoplasm] | several | - | KLMA_70382 | -
antiport: H+ vs L-histidine [e]<=>[c] | H+ [extracellular] + L-histidine [cytoplasm] → H+ [cytoplasm] + L-histidine [extracellular] | several | - | KLMA_30093 | -
symport: H+, L-histidine [e]=>[c] | H+ [extracellular] + L-histidine [extracellular] → H+ [cytoplasm] + L-histidine [cytoplasm] | several | - | KLMA_70383 | -
antiport: H+ vs L-histidine [e]<=>[c] | H+ [extracellular] + L-histidine [cytoplasm] → H+ [cytoplasm] + L-histidine [extracellular] | several | - | KLMA_20795 | -
symport: H+, L-histidine [e]=>[c] | H+ [extracellular] + L-histidine [extracellular] → H+ [cytoplasm] + L-histidine [cytoplasm] | several | - | KLMA_30017 | -
antiport: H+ vs L-histidine [e]<=>[c] | H+ [extracellular] + L-histidine [cytoplasm] → H+ [cytoplasm] + L-histidine [extracellular] | several | - | KLMA_70354 | -
symport: H+, L-histidine [e]=>[c] | H+ [extracellular] + L-histidine [extracellular] → H+ [cytoplasm] + L-histidine [cytoplasm] | several | - | KLMA_60221 | -
antiport: H+ vs L-histidine [e]<=>[c] | H+ [extracellular] + L-histidine [cytoplasm] → H+ [cytoplasm] + L-histidine [extracellular] | several | - | KLMA_20485 | -
symport: H+, L-histidine [e]=>[c] | H+ [extracellular] + L-histidine [extracellular] → H+ [cytoplasm] + L-histidine [cytoplasm] | several | - | KLMA_50232 | -
antiport: H+ vs L-histidine [e]<=>[c] | H+ [extracellular] + L-histidine [cytoplasm] → H+ [cytoplasm] + L-histidine [extracellular] | several | - | KLMA_20592 | -
symport: H+, L-histidine [e]=>[c] | H+ [extracellular] + L-histidine [extracellular] → H+ [cytoplasm] + L-histidine [cytoplasm] | several | - | KLMA_30352 | -
antiport: H+ vs L-histidine [e]<=>[c] | H+ [extracellular] + L-histidine [cytoplasm] → H+ [cytoplasm] + L-histidine [extracellular] | several | - | KLMA_50233 | -
symport: H+, L-histidine [e]=>[c] | H+ [extracellular] + L-histidine [extracellular] → H+ [cytoplasm] + L-histidine [cytoplasm] | several | - | KLMA_50507 | -
antiport: H+ vs L-histidine [e]<=>[c] | H+ [extracellular] + L-histidine [cytoplasm] → H+ [cytoplasm] + L-histidine [extracellular] | several | - | KLMA_30276 | -
symport: H+, L-histidine [e]=>[c] | H+ [extracellular] + L-histidine [extracellular] → H+ [cytoplasm] + L-histidine [cytoplasm] | several | - | KLMA_10532 | -
antiport: H+ vs L-histidine [e]<=>[c] | H+ [extracellular] + L-histidine [cytoplasm] → H+ [cytoplasm] + L-histidine [extracellular] | several | - | KLMA_50433 | -
symport: H+, L-histidine [e]=>[c] | H+ [extracellular] + L-histidine [extracellular] → H+ [cytoplasm] + L-histidine [cytoplasm] | several | - | KLMA_10102 | -
antiport: H+ vs L-histidine [e]<=>[c] | H+ [extracellular] + L-histidine [cytoplasm] → H+ [cytoplasm] + L-histidine [extracellular] | several | - | KLMA_40096 | -
symport: H+, L-histidine [e]=>[c] | H+ [extracellular] + L-histidine [extracellular] → H+ [cytoplasm] + L-histidine [cytoplasm] | several | - | KLMA_10386 | -
antiport: H+ vs L-histidine [e]<=>[c] | H+ [extracellular] + L-histidine [cytoplasm] → H+ [cytoplasm] + L-histidine [extracellular] | several | - | KLMA_20544 | -
symport: H+, L-histidine [e]=>[c] | H+ [extracellular] + L-histidine [extracellular] → H+ [cytoplasm] + L-histidine [cytoplasm] | several | - | KLMA_70384 | -
antiport: H+ vs L-histidine [e]<=>[c] | H+ [extracellular] + L-histidine [cytoplasm] → H+ [cytoplasm] + L-histidine [extracellular] | several | - | KLMA_20151 | -
symport: H+, L-histidine [e]=>[c] | H+ [extracellular] + L-histidine [extracellular] → H+ [cytoplasm] + L-histidine [cytoplasm] | several | - | KLMA_80006 | -
antiport: H+ vs L-histidine [e]<=>[c] | H+ [extracellular] + L-histidine [cytoplasm] → H+ [cytoplasm] + L-histidine [extracellular] | several | - | KLMA_40084 | -
symport: H+, L-histidine [e]=>[c] | H+ [extracellular] + L-histidine [extracellular] → H+ [cytoplasm] + L-histidine [cytoplasm] | several | - | KLMA_80007 | -
antiport: H+ vs L-histidine [e]<=>[c] | H+ [extracellular] + L-histidine [cytoplasm] → H+ [cytoplasm] + L-histidine [extracellular] | several | - | KLMA_50139 | -
symport: H+, L-histidine [e]=>[c] | H+ [extracellular] + L-histidine [extracellular] → H+ [cytoplasm] + L-histidine [cytoplasm] | several | - | KLMA_70424 | -
antiport: H+ vs L-histidine [e]<=>[c] | H+ [extracellular] + L-histidine [cytoplasm] → H+ [cytoplasm] + L-histidine [extracellular] | several | - | KLMA_80174 | -
symport: H+, L-histidine [e]=>[c] | H+ [extracellular] + L-histidine [extracellular] → H+ [cytoplasm] + L-histidine [cytoplasm] | several | - | KLMA_80233 | -
antiport: H+ vs L-histidine [e]<=>[c] | H+ [extracellular] + L-histidine [cytoplasm] → H+ [cytoplasm] + L-histidine [extracellular] | several | - | KLMA_80068 | -
symport: H+, L-histidine [e]=>[c] | H+ [extracellular] + L-histidine [extracellular] → H+ [cytoplasm] + L-histidine [cytoplasm] | several | - | KLMA_70152 | -
antiport: H+ vs L-histidine [e]<=>[c] | H+ [extracellular] + L-histidine [cytoplasm] → H+ [cytoplasm] + L-histidine [extracellular] | several | - | KLMA_10519 | -
symport: H+, L-histidine [e]=>[c] | H+ [extracellular] + L-histidine [extracellular] → H+ [cytoplasm] + L-histidine [cytoplasm] | several | - | KLMA_80122 | -
antiport: H+ vs L-histidine [e]<=>[c] | H+ [extracellular] + L-histidine [cytoplasm] → H+ [cytoplasm] + L-histidine [extracellular] | several | - | KLMA_10008 | -
symport: H+, L-histidine [e]=>[c] | H+ [extracellular] + L-histidine [extracellular] → H+ [cytoplasm] + L-histidine [cytoplasm] | several | - | KLMA_40123 | -
antiport: H+ vs L-histidine [e]<=>[c] | H+ [extracellular] + L-histidine [cytoplasm] → H+ [cytoplasm] + L-histidine [extracellular] | several | - | KLMA_10010 | -
symport: H+, L-histidine [e]=>[c] | H+ [extracellular] + L-histidine [extracellular] → H+ [cytoplasm] + L-histidine [cytoplasm] | several | - | KLMA_10005 | -
antiport: H+ vs L-histidine [e]<=>[c] | H+ [extracellular] + L-histidine [cytoplasm] → H+ [cytoplasm] + L-histidine [extracellular] | several | - | KLMA_40087 | -
antiport: H+ vs L-histidine [e]<=>[c] | H+ [cytoplasm] + L-histidine [extracellular] → H+ [extracellular] + L-histidine [cytoplasm] | several | - | KLMA_10009 | -
antiport: H+ vs L-histidine [e]<=>[c] | H+ [extracellular] + L-histidine [cytoplasm] → H+ [cytoplasm] + L-histidine [extracellular] | several | - | KLMA_10789 | -
antiport: H+ vs L-histidine [e]<=>[c] | H+ [cytoplasm] + L-histidine [extracellular] → H+ [extracellular] + L-histidine [cytoplasm] | several | - | KLMA_30001 | -
antiport: H+ vs L-histidine [e]<=>[c] | H+ [extracellular] + L-histidine [cytoplasm] → H+ [cytoplasm] + L-histidine [extracellular] | several | - | KLMA_40627 | -
antiport: H+ vs L-histidine [e]<=>[c] | H+ [cytoplasm] + L-histidine [extracellular] → H+ [extracellular] + L-histidine [cytoplasm] | several | - | KLMA_50001 | -
antiport: H+ vs L-histidine [e]<=>[c] | H+ [extracellular] + L-histidine [cytoplasm] → H+ [cytoplasm] + L-histidine [extracellular] | several | - | KLMA_80071 | -
antiport: H+ vs L-histidine [e]<=>[c] | H+ [cytoplasm] + L-histidine [extracellular] → H+ [extracellular] + L-histidine [cytoplasm] | several | - | KLMA_60558 | -
diffusion: L-histidine [e]<=>[c] | L-histidine [cytoplasm] → L-histidine [extracellular] | several | - | KLMA_30276 | -
antiport: H+ vs L-histidine [e]<=>[c] | H+ [cytoplasm] + L-histidine [extracellular] → H+ [extracellular] + L-histidine [cytoplasm] | several | - | KLMA_70001 | -
diffusion: L-histidine [e]<=>[c] | L-histidine [cytoplasm] → L-histidine [extracellular] | several | - | KLMA_20151 | -
antiport: H+ vs L-histidine [e]<=>[c] | H+ [cytoplasm] + L-histidine [extracellular] → H+ [extracellular] + L-histidine [cytoplasm] | several | - | KLMA_60041 | -
diffusion: L-histidine [e]<=>[c] | L-histidine [cytoplasm] → L-histidine [extracellular] | several | - | KLMA_40084 | -
antiport: H+ vs L-histidine [e]<=>[c] | H+ [cytoplasm] + L-histidine [extracellular] → H+ [extracellular] + L-histidine [cytoplasm] | several | - | KLMA_20366 | -
diffusion: L-histidine [e]<=>[c] | L-histidine [cytoplasm] → L-histidine [extracellular] | several | - | KLMA_50139 | -
antiport: H+ vs L-histidine [e]<=>[c] | H+ [cytoplasm] + L-histidine [extracellular] → H+ [extracellular] + L-histidine [cytoplasm] | several | - | KLMA_30073 | -
diffusion: L-histidine [e]<=>[c] | L-histidine [cytoplasm] → L-histidine [extracellular] | several | - | KLMA_10519 | -
antiport: H+ vs L-histidine [e]<=>[c] | H+ [cytoplasm] + L-histidine [extracellular] → H+ [extracellular] + L-histidine [cytoplasm] | several | - | KLMA_30093 | -
diffusion: L-histidine [e]<=>[c] | L-histidine [cytoplasm] → L-histidine [extracellular] | several | - | KLMA_10008 | -
antiport: H+ vs L-histidine [e]<=>[c] | H+ [cytoplasm] + L-histidine [extracellular] → H+ [extracellular] + L-histidine [cytoplasm] | several | - | KLMA_20795 | -
diffusion: L-histidine [e]<=>[c] | L-histidine [cytoplasm] → L-histidine [extracellular] | several | - | KLMA_10010 | -
antiport: H+ vs L-histidine [e]<=>[c] | H+ [cytoplasm] + L-histidine [extracellular] → H+ [extracellular] + L-histidine [cytoplasm] | several | - | KLMA_70354 | -
diffusion: L-histidine [e]<=>[c] | L-histidine [cytoplasm] → L-histidine [extracellular] | several | - | KLMA_40087 | -
antiport: H+ vs L-histidine [e]<=>[c] | H+ [cytoplasm] + L-histidine [extracellular] → H+ [extracellular] + L-histidine [cytoplasm] | several | - | KLMA_20485 | -
diffusion: L-histidine [e]<=>[c] | L-histidine [cytoplasm] → L-histidine [extracellular] | several | - | KLMA_40627 | -
antiport: H+ vs L-histidine [e]<=>[c] | H+ [cytoplasm] + L-histidine [extracellular] → H+ [extracellular] + L-histidine [cytoplasm] | several | - | KLMA_20592 | -
diffusion: L-histidine [e]<=>[c] | L-histidine [cytoplasm] → L-histidine [extracellular] | several | - | KLMA_30001 | -
antiport: H+ vs L-histidine [e]<=>[c] | H+ [cytoplasm] + L-histidine [extracellular] → H+ [extracellular] + L-histidine [cytoplasm] | several | - | KLMA_50233 | -
diffusion: L-histidine [e]<=>[c] | L-histidine [cytoplasm] → L-histidine [extracellular] | several | - | KLMA_50001 | -
antiport: H+ vs L-histidine [e]<=>[c] | H+ [cytoplasm] + L-histidine [extracellular] → H+ [extracellular] + L-histidine [cytoplasm] | several | - | KLMA_30276 | -
diffusion: L-histidine [e]<=>[c] | L-histidine [cytoplasm] → L-histidine [extracellular] | several | - | KLMA_60558 | -
antiport: H+ vs L-histidine [e]<=>[c] | H+ [cytoplasm] + L-histidine [extracellular] → H+ [extracellular] + L-histidine [cytoplasm] | several | - | KLMA_50433 | -
diffusion: L-histidine [e]<=>[c] | L-histidine [cytoplasm] → L-histidine [extracellular] | several | - | KLMA_70001 | -
antiport: H+ vs L-histidine [e]<=>[c] | H+ [cytoplasm] + L-histidine [extracellular] → H+ [extracellular] + L-histidine [cytoplasm] | several | - | KLMA_40096 | -
antiport: H+ vs L-histidine [e]<=>[c] | H+ [cytoplasm] + L-histidine [extracellular] → H+ [extracellular] + L-histidine [cytoplasm] | several | - | KLMA_20544 | -
antiport: H+ vs L-histidine [e]<=>[c] | H+ [cytoplasm] + L-histidine [extracellular] → H+ [extracellular] + L-histidine [cytoplasm] | several | - | KLMA_20151 | -
antiport: H+ vs L-histidine [e]<=>[c] | H+ [cytoplasm] + L-histidine [extracellular] → H+ [extracellular] + L-histidine [cytoplasm] | several | - | KLMA_40084 | -
antiport: H+ vs L-histidine [e]<=>[c] | H+ [cytoplasm] + L-histidine [extracellular] → H+ [extracellular] + L-histidine [cytoplasm] | several | - | KLMA_50139 | -
antiport: H+ vs L-histidine [e]<=>[c] | H+ [cytoplasm] + L-histidine [extracellular] → H+ [extracellular] + L-histidine [cytoplasm] | several | - | KLMA_80174 | -
antiport: H+ vs L-histidine [e]<=>[c] | H+ [cytoplasm] + L-histidine [extracellular] → H+ [extracellular] + L-histidine [cytoplasm] | several | - | KLMA_80068 | -
antiport: H+ vs L-histidine [e]<=>[c] | H+ [cytoplasm] + L-histidine [extracellular] → H+ [extracellular] + L-histidine [cytoplasm] | several | - | KLMA_10519 | -
antiport: H+ vs L-histidine [e]<=>[c] | H+ [cytoplasm] + L-histidine [extracellular] → H+ [extracellular] + L-histidine [cytoplasm] | several | - | KLMA_10008 | -
antiport: H+ vs L-histidine [e]<=>[c] | H+ [cytoplasm] + L-histidine [extracellular] → H+ [extracellular] + L-histidine [cytoplasm] | several | - | KLMA_10010 | -
antiport: H+ vs L-histidine [e]<=>[c] | H+ [cytoplasm] + L-histidine [extracellular] → H+ [extracellular] + L-histidine [cytoplasm] | several | - | KLMA_40087 | -
antiport: H+ vs L-histidine [e]<=>[c] | H+ [cytoplasm] + L-histidine [extracellular] → H+ [extracellular] + L-histidine [cytoplasm] | several | - | KLMA_10789 | -
antiport: H+ vs L-histidine [e]<=>[c] | H+ [cytoplasm] + L-histidine [extracellular] → H+ [extracellular] + L-histidine [cytoplasm] | several | - | KLMA_40627 | -
antiport: H+ vs L-histidine [e]<=>[c] | H+ [cytoplasm] + L-histidine [extracellular] → H+ [extracellular] + L-histidine [cytoplasm] | several | - | KLMA_80071 | -
diffusion: L-histidine [e]<=>[c] | L-histidine [extracellular] → L-histidine [cytoplasm] | several | - | KLMA_30276 | -
diffusion: L-histidine [e]<=>[c] | L-histidine [extracellular] → L-histidine [cytoplasm] | several | - | KLMA_20151 | -
diffusion: L-histidine [e]<=>[c] | L-histidine [extracellular] → L-histidine [cytoplasm] | several | - | KLMA_40084 | -
diffusion: L-histidine [e]<=>[c] | L-histidine [extracellular] → L-histidine [cytoplasm] | several | - | KLMA_50139 | -
diffusion: L-histidine [e]<=>[c] | L-histidine [extracellular] → L-histidine [cytoplasm] | several | - | KLMA_10519 | -
diffusion: L-histidine [e]<=>[c] | L-histidine [extracellular] → L-histidine [cytoplasm] | several | - | KLMA_10008 | -
diffusion: L-histidine [e]<=>[c] | L-histidine [extracellular] → L-histidine [cytoplasm] | several | - | KLMA_10010 | -
diffusion: L-histidine [e]<=>[c] | L-histidine [extracellular] → L-histidine [cytoplasm] | several | - | KLMA_40087 | -
diffusion: L-histidine [e]<=>[c] | L-histidine [extracellular] → L-histidine [cytoplasm] | several | - | KLMA_40627 | -
diffusion: L-histidine [e]<=>[c] | L-histidine [extracellular] → L-histidine [cytoplasm] | several | - | KLMA_30001 | -
diffusion: L-histidine [e]<=>[c] | L-histidine [extracellular] → L-histidine [cytoplasm] | several | - | KLMA_50001 | -
diffusion: L-histidine [e]<=>[c] | L-histidine [extracellular] → L-histidine [cytoplasm] | several | - | KLMA_60558 | -
diffusion: L-histidine [e]<=>[c] | L-histidine [extracellular] → L-histidine [cytoplasm] | several | - | KLMA_70001 | -
active diffusion: L-methionine [c]=>[e] | ATP [cytoplasm] + H2O [cytoplasm] + L-methionine [cytoplasm] → H+ [cytoplasm] + ADP [cytoplasm] + phosphate [cytoplasm] + L-methionine [extracellular] | several | - | KLMA_20471 | -
active diffusion: L-methionine [e]=>[c] | ATP [cytoplasm] + H2O [cytoplasm] + L-methionine [extracellular] → H+ [cytoplasm] + ADP [cytoplasm] + phosphate [cytoplasm] + L-methionine [cytoplasm] | several | - | KLMA_10655 | -
active diffusion: L-methionine [c]=>[e] | ATP [cytoplasm] + H2O [cytoplasm] + L-methionine [cytoplasm] → H+ [cytoplasm] + ADP [cytoplasm] + phosphate [cytoplasm] + L-methionine [extracellular] | several | - | KLMA_50290 | -
active diffusion: L-methionine [e]=>[c] | ATP [cytoplasm] + H2O [cytoplasm] + L-methionine [extracellular] → H+ [cytoplasm] + ADP [cytoplasm] + phosphate [cytoplasm] + L-methionine [cytoplasm] | several | - | KLMA_40244 | -
active diffusion: L-methionine [c]=>[e] | ATP [cytoplasm] + H2O [cytoplasm] + L-methionine [cytoplasm] → H+ [cytoplasm] + ADP [cytoplasm] + phosphate [cytoplasm] + L-methionine [extracellular] | several | - | KLMA_10655 | -
active diffusion: L-methionine [e]=>[c] | ATP [cytoplasm] + H2O [cytoplasm] + L-methionine [extracellular] → H+ [cytoplasm] + ADP [cytoplasm] + phosphate [cytoplasm] + L-methionine [cytoplasm] | several | - | KLMA_40245 | -
active diffusion: L-methionine [c]=>[e] | ATP [cytoplasm] + H2O [cytoplasm] + L-methionine [cytoplasm] → H+ [cytoplasm] + ADP [cytoplasm] + phosphate [cytoplasm] + L-methionine [extracellular] | several | - | KLMA_20644 | -
active diffusion: L-methionine [e]=>[c] | ATP [cytoplasm] + H2O [cytoplasm] + L-methionine [extracellular] → H+ [cytoplasm] + ADP [cytoplasm] + phosphate [cytoplasm] + L-methionine [cytoplasm] | several | - | KLMA_10653 | -
active diffusion: L-methionine [c]=>[e] | ATP [cytoplasm] + H2O [cytoplasm] + L-methionine [cytoplasm] → H+ [cytoplasm] + ADP [cytoplasm] + phosphate [cytoplasm] + L-methionine [extracellular] | several | - | KLMA_50118 | -
symport: H+, L-methionine [e]=>[c] | H+ [extracellular] + L-methionine [extracellular] → H+ [cytoplasm] + L-methionine [cytoplasm] | several | - | KLMA_50040 | -
active diffusion: L-methionine [c]=>[e] | ATP [cytoplasm] + H2O [cytoplasm] + L-methionine [cytoplasm] → H+ [cytoplasm] + ADP [cytoplasm] + phosphate [cytoplasm] + L-methionine [extracellular] | several | - | KLMA_70191 | -
symport: H+, L-methionine [e]=>[c] | H+ [extracellular] + L-methionine [extracellular] → H+ [cytoplasm] + L-methionine [cytoplasm] | several | - | KLMA_20833 | -
active diffusion: L-methionine [c]=>[e] | ATP [cytoplasm] + H2O [cytoplasm] + L-methionine [cytoplasm] → H+ [cytoplasm] + ADP [cytoplasm] + phosphate [cytoplasm] + L-methionine [extracellular] | several | - | KLMA_40244 | -
symport: H+, L-methionine [e]=>[c] | H+ [extracellular] + L-methionine [extracellular] → H+ [cytoplasm] + L-methionine [cytoplasm] | several | - | KLMA_50637 | -
active diffusion: L-methionine [c]=>[e] | ATP [cytoplasm] + H2O [cytoplasm] + L-methionine [cytoplasm] → H+ [cytoplasm] + ADP [cytoplasm] + phosphate [cytoplasm] + L-methionine [extracellular] | several | - | KLMA_40245 | -
symport: H+, L-methionine [e]=>[c] | H+ [extracellular] + L-methionine [extracellular] → H+ [cytoplasm] + L-methionine [cytoplasm] | several | - | KLMA_10106 | -
active diffusion: L-methionine [c]=>[e] | ATP [cytoplasm] + H2O [cytoplasm] + L-methionine [cytoplasm] → H+ [cytoplasm] + ADP [cytoplasm] + phosphate [cytoplasm] + L-methionine [extracellular] | several | - | KLMA_10653 | -
symport: H+, L-methionine [e]=>[c] | H+ [extracellular] + L-methionine [extracellular] → H+ [cytoplasm] + L-methionine [cytoplasm] | several | - | KLMA_60074 | -
active diffusion: L-methionine [c]=>[e] | ATP [cytoplasm] + H2O [cytoplasm] + L-methionine [cytoplasm] → H+ [cytoplasm] + ADP [cytoplasm] + phosphate [cytoplasm] + L-methionine [extracellular] | several | - | KLMA_10710 | -
symport: H+, L-methionine [e]=>[c] | H+ [extracellular] + L-methionine [extracellular] → H+ [cytoplasm] + L-methionine [cytoplasm] | several | - | KLMA_10394 | -
antiport: H+ vs L-methionine [e]<=>[c] | L-methionine [cytoplasm] + H+ [extracellular] → H+ [cytoplasm] + L-methionine [extracellular] | several | - | KLMA_30001 | -
symport: H+, L-methionine [e]=>[c] | H+ [extracellular] + L-methionine [extracellular] → H+ [cytoplasm] + L-methionine [cytoplasm] | several | - | KLMA_10071 | -
antiport: H+ vs L-methionine [e]<=>[c] | L-methionine [cytoplasm] + H+ [extracellular] → H+ [cytoplasm] + L-methionine [extracellular] | several | - | KLMA_50001 | -
symport: H+, L-methionine [e]=>[c] | H+ [extracellular] + L-methionine [extracellular] → H+ [cytoplasm] + L-methionine [cytoplasm] | several | - | KLMA_80054 | -
antiport: H+ vs L-methionine [e]<=>[c] | L-methionine [cytoplasm] + H+ [extracellular] → H+ [cytoplasm] + L-methionine [extracellular] | several | - | KLMA_60558 | -
symport: H+, L-methionine [e]=>[c] | H+ [extracellular] + L-methionine [extracellular] → H+ [cytoplasm] + L-methionine [cytoplasm] | several | - | KLMA_30509 | -
antiport: H+ vs L-methionine [e]<=>[c] | L-methionine [cytoplasm] + H+ [extracellular] → H+ [cytoplasm] + L-methionine [extracellular] | several | - | KLMA_70001 | -
symport: H+, L-methionine [e]=>[c] | H+ [extracellular] + L-methionine [extracellular] → H+ [cytoplasm] + L-methionine [cytoplasm] | several | - | KLMA_10107 | -
antiport: H+ vs L-methionine [e]<=>[c] | L-methionine [cytoplasm] + H+ [extracellular] → H+ [cytoplasm] + L-methionine [extracellular] | several | - | KLMA_20366 | -
symport: H+, L-methionine [e]=>[c] | H+ [extracellular] + L-methionine [extracellular] → H+ [cytoplasm] + L-methionine [cytoplasm] | several | - | KLMA_30073 | -
antiport: H+ vs L-methionine [e]<=>[c] | L-methionine [cytoplasm] + H+ [extracellular] → H+ [cytoplasm] + L-methionine [extracellular] | several | - | KLMA_30073 | -
symport: H+, L-methionine [e]=>[c] | H+ [extracellular] + L-methionine [extracellular] → H+ [cytoplasm] + L-methionine [cytoplasm] | several | - | KLMA_70214 | -
antiport: H+ vs L-methionine [e]<=>[c] | L-methionine [cytoplasm] + H+ [extracellular] → H+ [cytoplasm] + L-methionine [extracellular] | several | - | KLMA_50233 | -
symport: H+, L-methionine [e]=>[c] | H+ [extracellular] + L-methionine [extracellular] → H+ [cytoplasm] + L-methionine [cytoplasm] | several | - | KLMA_80416 | -
antiport: H+ vs L-methionine [e]<=>[c] | L-methionine [cytoplasm] + H+ [extracellular] → H+ [cytoplasm] + L-methionine [extracellular] | several | - | KLMA_50232 | -
symport: H+, L-methionine [e]=>[c] | H+ [extracellular] + L-methionine [extracellular] → H+ [cytoplasm] + L-methionine [cytoplasm] | several | - | KLMA_30017 | -
antiport: H+ vs L-methionine [e]<=>[c] | L-methionine [cytoplasm] + H+ [extracellular] → H+ [cytoplasm] + L-methionine [extracellular] | several | - | KLMA_10532 | -
symport: H+, L-methionine [e]=>[c] | H+ [extracellular] + L-methionine [extracellular] → H+ [cytoplasm] + L-methionine [cytoplasm] | several | - | KLMA_60221 | -
antiport: H+ vs L-methionine [e]<=>[c] | L-methionine [cytoplasm] + H+ [extracellular] → H+ [cytoplasm] + L-methionine [extracellular] | several | - | KLMA_40096 | -
symport: H+, L-methionine [e]=>[c] | H+ [extracellular] + L-methionine [extracellular] → H+ [cytoplasm] + L-methionine [cytoplasm] | several | - | KLMA_50232 | -
antiport: H+ vs L-methionine [e]<=>[c] | L-methionine [cytoplasm] + H+ [extracellular] → H+ [cytoplasm] + L-methionine [extracellular] | several | - | KLMA_80174 | -
symport: H+, L-methionine [e]=>[c] | H+ [extracellular] + L-methionine [extracellular] → H+ [cytoplasm] + L-methionine [cytoplasm] | several | - | KLMA_30352 | -
antiport: H+ vs L-methionine [e]<=>[c] | L-methionine [cytoplasm] + H+ [extracellular] → H+ [cytoplasm] + L-methionine [extracellular] | several | - | KLMA_20544 | -
symport: H+, L-methionine [e]=>[c] | H+ [extracellular] + L-methionine [extracellular] → H+ [cytoplasm] + L-methionine [cytoplasm] | several | - | KLMA_50507 | -
antiport: H+ vs L-methionine [e]<=>[c] | L-methionine [cytoplasm] + H+ [extracellular] → H+ [cytoplasm] + L-methionine [extracellular] | several | - | KLMA_20151 | -
symport: H+, L-methionine [e]=>[c] | H+ [extracellular] + L-methionine [extracellular] → H+ [cytoplasm] + L-methionine [cytoplasm] | several | - | KLMA_10532 | -
antiport: H+ vs L-methionine [e]<=>[c] | L-methionine [cytoplasm] + H+ [extracellular] → H+ [cytoplasm] + L-methionine [extracellular] | several | - | KLMA_40084 | -
symport: H+, L-methionine [e]=>[c] | H+ [extracellular] + L-methionine [extracellular] → H+ [cytoplasm] + L-methionine [cytoplasm] | several | - | KLMA_10386 | -
antiport: H+ vs L-methionine [e]<=>[c] | L-methionine [cytoplasm] + H+ [extracellular] → H+ [cytoplasm] + L-methionine [extracellular] | several | - | KLMA_50139 | -
symport: H+, L-methionine [e]=>[c] | H+ [extracellular] + L-methionine [extracellular] → H+ [cytoplasm] + L-methionine [cytoplasm] | several | - | KLMA_70384 | -
antiport: H+ vs L-methionine [e]<=>[c] | L-methionine [cytoplasm] + H+ [extracellular] → H+ [cytoplasm] + L-methionine [extracellular] | several | - | KLMA_40123 | -
symport: H+, L-methionine [e]=>[c] | H+ [extracellular] + L-methionine [extracellular] → H+ [cytoplasm] + L-methionine [cytoplasm] | several | - | KLMA_80006 | -
antiport: H+ vs L-methionine [e]<=>[c] | L-methionine [cytoplasm] + H+ [extracellular] → H+ [cytoplasm] + L-methionine [extracellular] | several | - | KLMA_60074 | -
symport: H+, L-methionine [e]=>[c] | H+ [extracellular] + L-methionine [extracellular] → H+ [cytoplasm] + L-methionine [cytoplasm] | several | - | KLMA_10102 | -
antiport: H+ vs L-methionine [e]<=>[c] | L-methionine [cytoplasm] + H+ [extracellular] → H+ [cytoplasm] + L-methionine [extracellular] | several | - | KLMA_10789 | -
symport: H+, L-methionine [e]=>[c] | H+ [extracellular] + L-methionine [extracellular] → H+ [cytoplasm] + L-methionine [cytoplasm] | several | - | KLMA_80007 | -
antiport: H+ vs L-methionine [e]<=>[c] | L-methionine [cytoplasm] + H+ [extracellular] → H+ [cytoplasm] + L-methionine [extracellular] | several | - | KLMA_10394 | -
symport: H+, L-methionine [e]=>[c] | H+ [extracellular] + L-methionine [extracellular] → H+ [cytoplasm] + L-methionine [cytoplasm] | several | - | KLMA_60557 | -
antiport: H+ vs L-methionine [e]<=>[c] | L-methionine [cytoplasm] + H+ [extracellular] → H+ [cytoplasm] + L-methionine [extracellular] | several | - | KLMA_10071 | -
symport: H+, L-methionine [e]=>[c] | H+ [extracellular] + L-methionine [extracellular] → H+ [cytoplasm] + L-methionine [cytoplasm] | several | - | KLMA_70424 | -
antiport: H+ vs L-methionine [e]<=>[c] | L-methionine [cytoplasm] + H+ [extracellular] → H+ [cytoplasm] + L-methionine [extracellular] | several | - | KLMA_80054 | -
symport: H+, L-methionine [e]=>[c] | H+ [extracellular] + L-methionine [extracellular] → H+ [cytoplasm] + L-methionine [cytoplasm] | several | - | KLMA_80233 | -
antiport: H+ vs L-methionine [e]<=>[c] | L-methionine [cytoplasm] + H+ [extracellular] → H+ [cytoplasm] + L-methionine [extracellular] | several | - | KLMA_80071 | -
symport: H+, L-methionine [e]=>[c] | H+ [extracellular] + L-methionine [extracellular] → H+ [cytoplasm] + L-methionine [cytoplasm] | several | - | KLMA_70152 | -
antiport: H+ vs L-methionine [e]<=>[c] | L-methionine [cytoplasm] + H+ [extracellular] → H+ [cytoplasm] + L-methionine [extracellular] | several | - | KLMA_10009 | -
symport: H+, L-methionine [e]=>[c] | H+ [extracellular] + L-methionine [extracellular] → H+ [cytoplasm] + L-methionine [cytoplasm] | several | - | KLMA_80122 | -
L-methionine transporting into mitochondrion | L-methionine [cytoplasm] → L-methionine [mitochondrion] | several | - | - | -
symport: H+, L-methionine [e]=>[c] | H+ [extracellular] + L-methionine [extracellular] → H+ [cytoplasm] + L-methionine [cytoplasm] | several | - | KLMA_40123 | -
symport: H+, L-methionine [e]=>[c] | H+ [extracellular] + L-methionine [extracellular] → H+ [cytoplasm] + L-methionine [cytoplasm] | several | - | KLMA_10005 | -
antiport: H+ vs L-methionine [e]<=>[c] | H+ [cytoplasm] + L-methionine [extracellular] → L-methionine [cytoplasm] + H+ [extracellular] | several | - | KLMA_30001 | -
antiport: H+ vs L-methionine [e]<=>[c] | H+ [cytoplasm] + L-methionine [extracellular] → L-methionine [cytoplasm] + H+ [extracellular] | several | - | KLMA_50001 | -
antiport: H+ vs L-methionine [e]<=>[c] | H+ [cytoplasm] + L-methionine [extracellular] → L-methionine [cytoplasm] + H+ [extracellular] | several | - | KLMA_60558 | -
antiport: H+ vs L-methionine [e]<=>[c] | H+ [cytoplasm] + L-methionine [extracellular] → L-methionine [cytoplasm] + H+ [extracellular] | several | - | KLMA_70001 | -
antiport: H+ vs L-methionine [e]<=>[c] | H+ [cytoplasm] + L-methionine [extracellular] → L-methionine [cytoplasm] + H+ [extracellular] | several | - | KLMA_20366 | -
antiport: H+ vs L-methionine [e]<=>[c] | H+ [cytoplasm] + L-methionine [extracellular] → L-methionine [cytoplasm] + H+ [extracellular] | several | - | KLMA_30073 | -
antiport: H+ vs L-methionine [e]<=>[c] | H+ [cytoplasm] + L-methionine [extracellular] → L-methionine [cytoplasm] + H+ [extracellular] | several | - | KLMA_50233 | -
antiport: H+ vs L-methionine [e]<=>[c] | H+ [cytoplasm] + L-methionine [extracellular] → L-methionine [cytoplasm] + H+ [extracellular] | several | - | KLMA_50232 | -
antiport: H+ vs L-methionine [e]<=>[c] | H+ [cytoplasm] + L-methionine [extracellular] → L-methionine [cytoplasm] + H+ [extracellular] | several | - | KLMA_10532 | -
antiport: H+ vs L-methionine [e]<=>[c] | H+ [cytoplasm] + L-methionine [extracellular] → L-methionine [cytoplasm] + H+ [extracellular] | several | - | KLMA_40096 | -
antiport: H+ vs L-methionine [e]<=>[c] | H+ [cytoplasm] + L-methionine [extracellular] → L-methionine [cytoplasm] + H+ [extracellular] | several | - | KLMA_80174 | -
antiport: H+ vs L-methionine [e]<=>[c] | H+ [cytoplasm] + L-methionine [extracellular] → L-methionine [cytoplasm] + H+ [extracellular] | several | - | KLMA_20544 | -
antiport: H+ vs L-methionine [e]<=>[c] | H+ [cytoplasm] + L-methionine [extracellular] → L-methionine [cytoplasm] + H+ [extracellular] | several | - | KLMA_20151 | -
antiport: H+ vs L-methionine [e]<=>[c] | H+ [cytoplasm] + L-methionine [extracellular] → L-methionine [cytoplasm] + H+ [extracellular] | several | - | KLMA_40084 | -
antiport: H+ vs L-methionine [e]<=>[c] | H+ [cytoplasm] + L-methionine [extracellular] → L-methionine [cytoplasm] + H+ [extracellular] | several | - | KLMA_50139 | -
antiport: H+ vs L-methionine [e]<=>[c] | H+ [cytoplasm] + L-methionine [extracellular] → L-methionine [cytoplasm] + H+ [extracellular] | several | - | KLMA_40123 | -
antiport: H+ vs L-methionine [e]<=>[c] | H+ [cytoplasm] + L-methionine [extracellular] → L-methionine [cytoplasm] + H+ [extracellular] | several | - | KLMA_60074 | -
antiport: H+ vs L-methionine [e]<=>[c] | H+ [cytoplasm] + L-methionine [extracellular] → L-methionine [cytoplasm] + H+ [extracellular] | several | - | KLMA_10789 | -
antiport: H+ vs L-methionine [e]<=>[c] | H+ [cytoplasm] + L-methionine [extracellular] → L-methionine [cytoplasm] + H+ [extracellular] | several | - | KLMA_10394 | -
antiport: H+ vs L-methionine [e]<=>[c] | H+ [cytoplasm] + L-methionine [extracellular] → L-methionine [cytoplasm] + H+ [extracellular] | several | - | KLMA_10071 | -
antiport: H+ vs L-methionine [e]<=>[c] | H+ [cytoplasm] + L-methionine [extracellular] → L-methionine [cytoplasm] + H+ [extracellular] | several | - | KLMA_80054 | -
antiport: H+ vs L-methionine [e]<=>[c] | H+ [cytoplasm] + L-methionine [extracellular] → L-methionine [cytoplasm] + H+ [extracellular] | several | - | KLMA_80071 | -
antiport: H+ vs L-methionine [e]<=>[c] | H+ [cytoplasm] + L-methionine [extracellular] → L-methionine [cytoplasm] + H+ [extracellular] | several | - | KLMA_10009 | -
diffusion: L-methionine [e]=>[c] | L-methionine [extracellular] → L-methionine [cytoplasm] | several | - | KLMA_80416 | -
active diffusion: L-ornithine [c]=>[e] | ATP [cytoplasm] + H2O [cytoplasm] + L-ornithine [cytoplasm] → H+ [cytoplasm] + ADP [cytoplasm] + phosphate [cytoplasm] + L-ornithine [extracellular] | several | - | KLMA_20471 | -
active diffusion: L-ornithine [e]=>[c] | ATP [cytoplasm] + H2O [cytoplasm] + L-ornithine [extracellular] → H+ [cytoplasm] + ADP [cytoplasm] + phosphate [cytoplasm] + L-ornithine [cytoplasm] | several | - | KLMA_10655 | -
active diffusion: L-ornithine [c]=>[e] | ATP [cytoplasm] + H2O [cytoplasm] + L-ornithine [cytoplasm] → H+ [cytoplasm] + ADP [cytoplasm] + phosphate [cytoplasm] + L-ornithine [extracellular] | several | - | KLMA_10655 | -
active diffusion: L-ornithine [e]=>[c] | ATP [cytoplasm] + H2O [cytoplasm] + L-ornithine [extracellular] → H+ [cytoplasm] + ADP [cytoplasm] + phosphate [cytoplasm] + L-ornithine [cytoplasm] | several | - | KLMA_40244 | -
active diffusion: L-ornithine [c]=>[e] | ATP [cytoplasm] + H2O [cytoplasm] + L-ornithine [cytoplasm] → H+ [cytoplasm] + ADP [cytoplasm] + phosphate [cytoplasm] + L-ornithine [extracellular] | several | - | KLMA_40244 | -
active diffusion: L-ornithine [e]=>[c] | ATP [cytoplasm] + H2O [cytoplasm] + L-ornithine [extracellular] → H+ [cytoplasm] + ADP [cytoplasm] + phosphate [cytoplasm] + L-ornithine [cytoplasm] | several | - | KLMA_40245 | -
active diffusion: L-ornithine [c]=>[e] | ATP [cytoplasm] + H2O [cytoplasm] + L-ornithine [cytoplasm] → H+ [cytoplasm] + ADP [cytoplasm] + phosphate [cytoplasm] + L-ornithine [extracellular] | several | - | KLMA_40245 | -
active diffusion: L-ornithine [e]=>[c] | ATP [cytoplasm] + H2O [cytoplasm] + L-ornithine [extracellular] → H+ [cytoplasm] + ADP [cytoplasm] + phosphate [cytoplasm] + L-ornithine [cytoplasm] | several | - | KLMA_10653 | -
active diffusion: L-ornithine [c]=>[e] | ATP [cytoplasm] + H2O [cytoplasm] + L-ornithine [cytoplasm] → H+ [cytoplasm] + ADP [cytoplasm] + phosphate [cytoplasm] + L-ornithine [extracellular] | several | - | KLMA_10653 | -